AGORA2 Enterococcus faecalis Com7: Urea cycle
Organism: Enterococcus faecalis Com7
4 reactions and 2 genes.

reaction | equation | compartment | EC | gene rule | PMID
G5SADs: L-Glutamate 5-Semialdehyde Dehydratase (Spontaneous) | L-Glutamate 5-semialdehyde → 1-Pyrroline-5-carboxylate + Water + proton | cytosol | - | - | -
OCBT: ornithine carbamoyltransferase | Carbamoyl phosphate + Ornithine ⇌ L-citrulline + proton + hydrogenphosphate | cytosol | 2.1.3.3 | 1169306.3.137_21.peg or 1169306.3.2183_21.peg | -
ORNDC: Ornithine Decarboxylase | proton + Ornithine → Carbon dioxide + Putrescine | cytosol | 4.1.1.17 | - | -
SPMS: Spermidine Synthase | S-Adenosylmethioninamine + Putrescine → 5-Methylthioadenosine + proton + Spermidine | cytosol | 2.5.1.16 | - | -

Genes: 1169306.3.137_21.peg, 1169306.3.2183_21.peg